Lipids in an organism or community that the file does not name
Subsystem of model1 (rafaefarrukh/BSc_Thesis), a genome-scale metabolic model of an organism or community that the file does not name. It holds 24 reactions and 25 genes.
The model file names no subsystems; reactions are grouped by the subsystem or pathway that their identifiers have in BiGG, VMH, KEGG or MetaCyc, so a group may be only a fragment of its pathway.

reaction | equation | compartment | EC | gene rule | PMID
Acetyl CoA C acyltransferase  decanoyl CoA | Acetyl-CoA + Decanoyl CoA <-> 3-Oxododecanoyl-CoA + CoA | cytosol | 2.3.1.16 | MPDKNC_03513 | -
Acetyl CoA C acyltransferase  dodecanoyl CoA | Acetyl-CoA + Dodecanoyl CoA n C120CoA <-> 3-Oxotetradecanoyl-CoA + CoA | cytosol | - | MPDKNC_03513 | -
Acyl CoA dehydrogenase  2 methylbutnoyl CoA | 2 2-Methylbutanoyl-CoA + O2 -> 2 Trans-2-Methylbut-2-enoyl-CoA + 2 H2O | cytosol | 1.3.99.2 | MPDKNC_00492 or MPDKNC_02960 or MPDKNC_03512 | -
Acyl CoA dehydrogenase  decanoyl CoA | Decanoyl CoA + NAD+ <-> Trans-Dec-2-enoyl-CoA + H+ + NADH | cytosol | 1.3.99.3 | MPDKNC_04191 or MPDKNC_04192 | -
Acyl-CoA dehydrogenase (dodecanoyl-CoA) | Dodecanoyl-CoA (n-C12:0CoA) + NAD+ -> Trans-Dodec-2-enoyl-CoA + H+ + NADH | cytosol | - | - | -
Acyl CoA dehydrogenase  dodecanoyl CoA | Dodecanoyl CoA n C120CoA + NAD+ <-> H+ + NADH + Trans Dodec 2 enoyl CoA | cytosol | - | MPDKNC_04191 or MPDKNC_04192 | -
3 hydroxyacyl CoA dehydratase  3 hydroxydodecanoyl CoA | (S)-3-Hydroxydodecanoyl-CoA <-> H2O + Trans Dodec 2 enoyl CoA | cytosol | 4.2.1.17, 4.2.1.74 | MPDKNC_01657 or MPDKNC_03169 | -
Acyl-CoA dehydrogenase (hexadecanoyl-CoA) | NAD+ + Palmitoyl-CoA (n-C16:0CoA) <-> H+ + Trans-Hexadec-2-enoyl-CoA + NADH | cytosol | - | MPDKNC_04191 or MPDKNC_04192 | -
Enoyl CoA hydratase  bacterial | 2-Methylprop-2-enoyl-CoA + H2O + H+ <-> S 3 Hydroxyisobutyryl CoA C25H38N7O18P3S | cytosol | 4.2.1.17 | MPDKNC_01657 or MPDKNC_03169 | -
Fatty acid  CoA ligase  Iso C140 | ATP + CoA + Fatty acid (Iso-C14:0) <-> AMP + Iso C140 CoA C35H58N7O17P3S1 + Diphosphate | cytosol | - | MPDKNC_01656 or MPDKNC_02507 or MPDKNC_03171 or MPDKNC_04384 | -
1 acylglycerol 3 phosphate O acyltransferase | 0.01 1 Acyl sn glycerol 3 phsophate + 0.07 Iso C170 CoA C38H64N7O17P3S1 + 0.17 Anteiso C170 CoA C38H64N7O17P3S1 + 0.01 Iso C140 CoA C35H58N7O17P3S1 + 0.2 Iso C150 CoA C36H60N7O17P3S1 + 0.34 Anteiso C150 CoA C36H60N7O17P3S1 + 0.05 Iso C160 CoA C37H62N7O17P3S1 + 0.1 Palmitoyl-CoA (n-C16:0CoA) + 0.03 Stearyl CoA n C180CoA + 0.03 Tetradecanoyl-CoA (n-C14:0CoA) <-> 0.01 1 2 diacyl sn glycerol 3 phosphate + CoA | cytosol | - | MPDKNC_02240 | -
Phosphatidic acid phosphatase | 0.01 1 2 diacyl sn glycerol 3 phosphate + H2O -> 0.01 1 2 diacylglycerol + Phosphate | cytosol | - | - | -
Diacylglycerol kinase | 0.01 1 2 diacylglycerol + ATP -> 0.01 1 2 diacyl sn glycerol 3 phosphate + ADP + H+ | cytosol | - | MPDKNC_02972 | -
UDP glucosyltransferase  diglucosyl | 0.01 1 2 diacylglycerol + 2 UDPglucose -> 0.01 Diglucosyl 1 2 diacylglycerol + 2 H+ + 2 UDP | cytosol | - | MPDKNC_03672 | -
Glycerol 3 phosphate O acyltransferase | 0.07 Iso C170 CoA C38H64N7O17P3S1 + 0.17 Anteiso C170 CoA C38H64N7O17P3S1 + 0.01 Iso C140 CoA C35H58N7O17P3S1 + 0.2 Iso C150 CoA C36H60N7O17P3S1 + 0.34 Anteiso C150 CoA C36H60N7O17P3S1 + 0.05 Iso C160 CoA C37H62N7O17P3S1 + Glycerol 3-phosphate + 0.1 Palmitoyl-CoA (n-C16:0CoA) + 0.03 Stearyl CoA n C180CoA + 0.03 Tetradecanoyl-CoA (n-C14:0CoA) -> 0.01 1 Acyl sn glycerol 3 phsophate + CoA | cytosol | - | - | -
Fatty acid  CoA ligase  Iso C150 | ATP + CoA + Fatty acid (Iso-C15:0) <-> AMP + Iso C150 CoA C36H60N7O17P3S1 + Diphosphate | cytosol | - | MPDKNC_01656 or MPDKNC_02507 or MPDKNC_03171 or MPDKNC_04384 | -
Fatty acid  CoA ligase  anteiso C150 | ATP + CoA + Fatty acid (Anteiso-C15:0) <-> AMP + Anteiso C150 CoA C36H60N7O17P3S1 + Diphosphate | cytosol | - | MPDKNC_01656 or MPDKNC_02507 or MPDKNC_03171 or MPDKNC_04384 | -
Fatty acid  CoA ligase  Iso C160 | ATP + CoA + Fatty acid (iso-C16:0) <-> AMP + Iso C160 CoA C37H62N7O17P3S1 + Diphosphate | cytosol | - | MPDKNC_01656 or MPDKNC_02507 or MPDKNC_03171 or MPDKNC_04384 | -
Fatty acid  CoA ligase  Iso C170 | ATP + CoA + Fatty acid (Iso-C17:0) <-> AMP + Iso C170 CoA C38H64N7O17P3S1 + Diphosphate | cytosol | - | MPDKNC_01656 or MPDKNC_02507 or MPDKNC_03171 or MPDKNC_04384 | -
Fatty acid  CoA ligase  anteiso C170 | ATP + CoA + Fatty acid (Anteiso-C17:0) <-> AMP + Anteiso C170 CoA C38H64N7O17P3S1 + Diphosphate | cytosol | - | MPDKNC_01656 or MPDKNC_02507 or MPDKNC_03171 or MPDKNC_04384 | -
3 hydroxyacyl CoA dehydrogenase  acetoacetyl CoA | Acetoacetyl-CoA + H+ + NADH <-> S 3 Hydroxybutyryl CoA + NAD+ | cytosol | 1.1.1.35 | MPDKNC_03514 or MPDKNC_04193 | -
3 hydroxyacyl CoA dehydratase  3 hydroxybutanoyl CoA | S 3 Hydroxybutyryl CoA <-> Crotonoyl-CoA + H2O | cytosol | 4.2.1.150, 4.2.1.17, 4.2.1.55 | MPDKNC_01657 or MPDKNC_03169 | -
3 hydroxyacyl CoA dehydrogenase | 3-Hydroxy-2-methylpropanoate + NAD+ -> H+ + S Methylmalonate semialdehyde + NADH | cytosol | - | MPDKNC_03514 | -
B-ketoacyl synthetase (n-C14:0) | Acetyl-CoA + 17 H+ + 6 Malonyl CoA + 12 NADPH -> 6 CO2 + 7 CoA + 5 H2O + 12 NADP+ + Tetradecanoate (n-C14:0) | cytosol | 2.3.1.41 | (MPDKNC_00733 and MPDKNC_01485 and MPDKNC_01717 and MPDKNC_01718 and MPDKNC_01749) or (MPDKNC_02000 and MPDKNC_02001 and MPDKNC_01485 and MPDKNC_01718 and MPDKNC_01749 and MPDKNC_04113) | -